Cardiolipin Biosynthesis CL(i-14:0/a-13:0/a-17:0/18:2(9Z,11Z)) (SMP0060884, PW061834)

Organism: Homo sapiens
Category: Disease

Description:
Cardiolipin (CL) is an important component of the inner mitochondrial membrane where it constitutes about 20% of the total lipid composition. It is essential for the optimal function of numerous enzymes that are involved in mitochondrial energy metabolism. (Wikipedia) Cardiolipin biosynthesis occurs mainly in the mitochondria, but there also exists an alternative synthesis route for CDP-diacylglycerol that takes place in the endoplasmic reticulum. This second route may supplement this pathway. All membrane-localized enzymes are coloured dark green in the image. First, dihydroxyacetone phosphate (or glycerone phosphate) from glycolysis is used by the cytosolic enzyme glycerol-3-phosphate dehydrogenase [NAD(+)] to synthesize sn-glycerol 3-phosphate. Second, the mitochondrial outer membrane enzyme glycerol-3-phosphate acyltransferase esterifies an acyl-group to the sn-1 position of sn-glycerol 3-phosphate to form 1-acyl-sn-glycerol 3-phosphate (lysophosphatidic acid or LPA). Third, the enzyme 1-acyl-sn-glycerol-3-phosphate acyltransferase converts LPA into phosphatidic acid (PA or 1,2-diacyl-sn-glycerol 3-phosphate) by esterifying an acyl-group to the sn-2 position of the glycerol backbone. PA is then transferred to the inner mitochondrial membrane to continue cardiolipin synthesis. Fourth, magnesium-dependent phosphatidate cytidylyltransferase catalyzes the conversion of PA into CDP-diacylglycerol. Fifth, CDP-diacylglycerol--glycerol-3-phosphate 3-phosphatidyltransferase synthesizes phosphatidylglycerophosphate (PGP). Sixth, phosphatidylglycerophosphatase and protein-tyrosine phosphatase dephosphorylates PGP to form phosphatidylglycerol (PG). Last, cardiolipin synthase catalyzes the synthesis of cardiolipin by transferring a phosphatidyl group from a second CDP-diacylglycerol to PG. It requires a divalent metal cation cofactor. Newly synthesized cardiolipins undergo remodeling, a process carried out by the enzyme tafazzin. A mutated tafazzin gene disrupts this post-synthetic remodeling and causes Barth syndrome (BTHS), an X-linked human disease (PMID: 16973164). BTHS patients seem to lack acyl specificity and consequently, many potential cardiolipin species can exist (PMID: 16226238).

Steps:
1. NADH + Dihydroxyacetone phosphate + Hydrogen Ion => NAD + Glycerol 3-phosphate; catalysed by Glycerol-3-phosphate dehydrogenase [NAD(+)], cytoplasmic (GPD1)
2. Isotetradecanoyl-CoA + Glycerol 3-phosphate => Coenzyme A + LPA(i-14:0/0:0); catalysed by Glycerol-3-phosphate acyltransferase 1, mitochondrial (GPAM)
3. LPA(i-14:0/0:0) + Anteisotridecanoyl-CoA => Coenzyme A + PA(i-14:0/a-13:0); catalysed by 1-acyl-sn-glycerol-3-phosphate acyltransferase epsilon (AGPAT5)
4. Cytidine triphosphate + PA(i-14:0/a-13:0) => CDP-DG(i-14:0/a-13:0) + Pyrophosphate; catalysed by Phosphatidate cytidylyltransferase 2 (CDS2); EC 2.7.7.41
5. CDP-DG(i-14:0/a-13:0) + Glycerol 3-phosphate => Cytidine monophosphate + PGP(i-14:0/a-13:0); catalysed by CDP-diacylglycerol--glycerol-3-phosphate 3-phosphatidyltransferase, mitochondrial (PGS1); EC 2.7.8.5
6. Water + PGP(i-14:0/a-13:0) => PG(i-14:0/a-13:0) + Phosphate; catalysed by Phosphatidylglycerophosphatase and protein-tyrosine phosphatase 1 (PTPMT1)
7. CDP-DG(a-17:0/18:2(9Z,11Z)) + PG(i-14:0/a-13:0) => Cytidine monophosphate + CL(i-14:0/a-13:0/a-17:0/18:2(9Z,11Z)); catalysed by Cardiolipin synthase (CRLS1)

Linked pathways:
Glycolysis via Dihydroxyacetone phosphate

Proteins:
Phosphatidate cytidylyltransferase 2 (CDS2, O95674); Cardiolipin synthase (CRLS1, Q9UJA2); CDP-diacylglycerol--glycerol-3-phosphate 3-phosphatidyltransferase, mitochondrial (PGS1, Q32NB8); Glycerol-3-phosphate acyltransferase 1, mitochondrial (GPAM, Q9HCL2); Glycerol-3-phosphate dehydrogenase [NAD(+)], cytoplasmic (GPD1, P21695); Phosphatidylglycerophosphatase and protein-tyrosine phosphatase 1 (PTPMT1, Q8WUK0); 1-acyl-sn-glycerol-3-phosphate acyltransferase epsilon (AGPAT5, Q9NUQ2)

Metabolites:
Anteisotridecanoyl-CoA; CDP-DG(a-17:0/18:2(9Z,11Z)); CDP-DG(i-14:0/a-13:0); CL(i-14:0/a-13:0/a-17:0/18:2(9Z,11Z)); Coenzyme A; Cytidine monophosphate; Cytidine triphosphate; Dihydroxyacetone phosphate; Glycerol 3-phosphate; Hydrogen Ion; Isotetradecanoyl-CoA; LPA(i-14:0/0:0); NAD; NADH; PA(i-14:0/a-13:0); PG(i-14:0/a-13:0); PGP(i-14:0/a-13:0); Phosphate; Pyrophosphate; Water

References:
PMID 16678169, PMID 21173190, PMID 22409430, PMID 18238778, PMID 16460752, PMID 24549054, PMID 7772607, PMID 14702039, PMID 17974005